GLYCEROPHOSPHOLIPID METABOLISM in an organism or community that the file does not name
Subsystem of reduced_model_S20 (LewisLabUCSD/iCHO3K), a genome-scale metabolic model of an organism or community that the file does not name. It holds 78 reactions and 116 genes.

- atp c10h12n5o13p3 + glycerol -> proton + adp c10h12n5o10p2 + glycerol 3-phosphate in the mitochondrion. glycerol kinase (EC 2.7.1.30), encoded by Gk5.
- glycerol 3-phosphate + cytidine-5'-diphosphate-diacylglycerol -> proton + cmp c9h12n3o8p + phosphatidyl glycerol phosphate in the mitochondrion. CDP-Diacylglycerol-Glycerol-3-Phosphate 3-Phosphatidyltransferase, encoded by Pgs1.
- glycerol 3-phosphate + rtotalcoa -> coenzyme a + lysophosphatidic acid in the mitochondrion. glycerol-3-phosphate acyltransferase, encoded by Gpam or Gpat2.
- rtotal2coa + lysophosphatidic acid -> coenzyme a + phosphatidate(2-) in the mitochondrion. 1-acylglycerol-3-phosphate O-acyltransferase 1, encoded by Agpat5 or Gpat2 or Agpat4 or Abhd5 or Mboat2 or Gpat3 or Agpat2 or Agpat1 or Agpat5 or Agpat3 or Lclat1.
- proton + ctp c9h12n3o14p3 + phosphatidate(2-) -> diphosphate + cytidine-5'-diphosphate-diacylglycerol in the mitochondrion. phosphatidate cytidylyltransferase, encoded by Cds1 or Cds2.
- cytidine-5'-diphosphate-diacylglycerol + phosphatidylglycerol(1-) -> proton + cmp c9h12n3o8p + cardiolipin in the mitochondrion. CDP-Diacylglycerol:Phosphatidylglycerol 3-Phosphatidyltransferase, encoded by Crls1.
- 2 proton + 2 nicotinamide adenine dinucleotide phosphate - reduced + palmitoyl-coa (n-c16:0coa) -> coenzyme a + 2 nicotinamide adenine dinucleotide phosphate + hexadecanol in the peroxisome. Formate Dehydrogenase, encoded by LOC100758702 or Far1.
- Dihydroxyacetone phosphate acyl ester + hexadecanol -> hexadecanoate (n-c16:0) + o-alkylglycerone phosphate(2-) in the peroxisome. 1-Acyl-Glycerone-3-Phosphate:Long-Chain-Alcohol O-3-Phospho-2-Oxopropanyltransferase, encoded by Agps.
- atp c10h12n5o13p3 + dihydroxyacetone -> proton + adp c10h12n5o10p2 + dihydroxyacetone phosphate in the extracellular space. ATP:Glycerone Phosphotransferase, encoded by Tkfc.
- 3 s-adenosyl-l-methionine + phosphatidylethanolamine -> 3 proton + 3 s-adenosyl-l-homocysteine + phosphatidylcholine in the endoplasmic reticulum. phosphatidylethanolamine N-methyltransferase, encoded by Pemt.
- h2o + phosphatidylcholine -> proton + choline c5h14no + phosphatidate(2-) in the endoplasmic reticulum. choline phosphatase, encoded by Pld1 or Pld2 or Pld3 or Pld4.
- h2o + phosphatidylcholine -> proton + lysophosphatidylcholine + r total 2 position in the extracellular space. Phospholipase A2, extracellular, encoded by Pla2g5 or Pla2g12a or Pla2g2f or Pla2g2d or Pla2g10 or Pla2g2e or Pla2g4e or Pla2g2a or Pla2g3 or Pla2g4b.
- proton + phosphatidylserine -> co2 + phosphatidylethanolamine in the mitochondrion. Phosphatidylserine decarboxylase, encoded by Pisd.
- 3 s-adenosyl-l-methionine + phosphatidylethanolamine -> 3 proton + 3 s-adenosyl-l-homocysteine + phosphatidylcholine in the mitochondrion. phosphatidylethanolamine N-methyltransferase, encoded by Pemt.
- atp c10h12n5o13p3 + Diacylglycerol -> proton + adp c10h12n5o10p2 + phosphatidate(2-) in the mitochondrion. Acylglycerol kinase, encoded by Agk.
- h2o + ganglioside gm1 -> d-galactose + n-acetyl-beta-d-galactosaminyl-(1->4)-[alpha-n-acetylneuraminosyl-(2->3)]-beta-d-galactosyl-beta-d-glucosyl-(1<->1)-ceramide anion in the lysosome. Beta-Galactosidase, Lysosomal, encoded by (Ctsa and Glb1 and Galns and Neu1 and Psap) or (Ctsa and Glb1 and Galns and Neu1 and Gm2a) or (Ctsa and Glb1 and Psap) or (Ctsa and Glb1 and Gm2a).
- h2o + n-acetyl-beta-d-galactosaminyl-(1->4)-[alpha-n-acetylneuraminosyl-(2->3)]-beta-d-galactosyl-beta-d-glucosyl-(1<->1)-ceramide anion -> n-acetyl-d-galactosamine + alpha-n-acetylneuraminosyl-(2->3)-beta-d-galactosyl-(1->4)-beta-d-glucosylceramide(1-); gm3 in the lysosome. Hexosaminidase A, Lysosomal, encoded by Hexa and (LOC100756951 or LOC100756663 or LOC100766960) and Gm2a.
- h2o + gibberellin a1(1-) -> d-galactose + gibberellin a2 in the lysosome. Beta-Galactosidase, Lysosomal, encoded by (Ctsa and Glb1 and Galns and Neu1 and Psap) or (Ctsa and Glb1 and Galns and Neu1 and Gm2a) or (Ctsa and Glb1 and Psap) or (Ctsa and Glb1 and Gm2a).
- h2o + gibberellin a2 -> n-acetyl-d-galactosamine + galactosyl glucosyl ceramide in the lysosome. Hexosaminidase A;Lysosomal Or Hexosaminidase B;Lysosomal, encoded by Hexa and (LOC100756951 or LOC100756663 or LOC100766960) and Gm2a.
- atp c10h12n5o13p3 + Diacylglycerol -> proton + adp c10h12n5o10p2 + phosphatidate(2-) in the cytosol. Diacylglycerol phosphate kinase, encoded by Agk.
- proton + phosphatidate(2-) + ctp c9h12n3o14p3 -> diphosphate + cytidine-5'-diphosphate-diacylglycerol in the cytosol. phosphatidate cytidylyltransferase, encoded by Cds1 or Cds2.
- glycerol 3-phosphate + cytidine-5'-diphosphate-diacylglycerol -> proton + cmp c9h12n3o8p + phosphatidyl glycerol phosphate in the cytosol. phosphatidyl-CMP: glycerophosphate phosphatidyltransferase, encoded by Pgs1.
- proton + 1-alkyl 2-acylglycerol + cdpethanolamine c11h19n4o11p2 <-> h2o + cmp c9h12n3o8p + 1-alkyl 2-acylglycerol 3-phosphoethanolamine in the cytosol. alkyl acylglycerol phosphoethanolamine transferase, encoded by Cept1.
- cytidine-5'-diphosphate-diacylglycerol + myo-inositol <-> proton + 1-phosphatidyl-1d-myo-inositol(1-) + cmp c9h12n3o8p in the cytosol. phosphatidylinositol synthase (Homo sapiens), encoded by Cdipt.
- atp c10h12n5o13p3 + 1-phosphatidyl-1d-myo-inositol(1-) -> proton + adp c10h12n5o10p2 + 1-phosphatidyl-1d-myo-inositol 4-phosphate(3-) in the cytosol. phosphatidylinositol 4-kinase, encoded by Pi4kb or Pi4k2a or Pi4ka.
- atp c10h12n5o13p3 + 1-phosphatidyl-1d-myo-inositol 4-phosphate(3-) -> proton + adp c10h12n5o10p2 + phosphatidylinositol 4,5-bisphosphate in the cytosol. phosphatidylinositol 4-phosphate 5-kinase, encoded by LOC100750926 or Pip5k1a or Pip5k1c.
- h2o + 1-phosphatidyl-1d-myo-inositol(1-) -> proton + r total 2 position + lysophosphatidylinositol in the cytosol. phospholipase A2 (phosphatidylinositol), encoded by Pla2g4a or Pla2g4c or Pla2g4d or Pla2g4e or Pla2g4f or Pla2g6 or Pnpla1 or Pla2g4b.
- proton + r total 2 position + o-alkylglycerone phosphate(2-) -> h2o + 1-alkyl 2-acylglycerol 3-phosphate in the cytosol. alkyl glycerol phosphate acyltransferase, encoded by Agpat1.
- h2o + 1-alkyl 2-acylglycerol 3-phosphate -> phosphate + 1-alkyl 2-acylglycerol in the cytosol. alkyl glycerol phosphate hydrolase, no gene assigned.
- 1-alkyl 2-acylglycerol + cdpethanolamine c11h19n4o11p2 -> cmp c9h12n3o8p + 1-alkyl 2-acylglycerol 3-phosphoethanolamine in the cytosol. CDPethanolamine:1-Alkyl-2-Acylglycerol Ethanolaminephosphotransferase, encoded by Cept1 or Selenoi.
- cdpcholine c14h25n4o11p2 + 1-alkyl 2-acylglycerol -> proton + h2o + 1-alkyl 2-acylglycerol 3-phosphocholine + cmp c9h12n3o8p in the cytosol. alkyl acylglycerol phosphocholine transferase, encoded by Cept1.
- h2o + 1-alkyl 2-acylglycerol 3-phosphocholine -> proton + 1-alkyl 2-lysoglycerol 3-phosphocholine + r total 2 position in the cytosol. Phospholipase A2 - Alkyl Acyl Pchol, encoded by Pla2g4a or Pla2g4c or Pla2g4d or Pla2g4e or Pla2g4f or Pla2g6 or Pnpla1 or LOC100768312 or Pla2g4b or Pla2g6.
- rtotalcoa c + 1-alkyl 2-lysoglycerol 3-phosphocholine -> coenzyme a + 1-alkyl 2-acylglycerol 3-phosphocholine in the cytosol. Acyl Coenzyme A:1-Alkyl-Sn-Glycero-3-Phosphocholine O-Acyltransferase, encoded by Lpcat2 or Lpcat3 or LOC103161085 or Lpcat4.
- acetyl-coa + 1-alkyl 2-lysoglycerol 3-phosphocholine -> coenzyme a + 1-alkyl 2-acteylglycerol 3-phosphocholine in the cytosol. alkyl glycerol phosphocholine acetyl transferase, encoded by LOC100768815 or Lpcat2 or LOC103161085 or Lpcat3 or Lpcat4 or Lpgat1.
- h2o + 1-alkyl 2-acteylglycerol 3-phosphocholine -> proton + acetate + 1-alkyl 2-lysoglycerol 3-phosphocholine in the cytosol. Platelet-activating factor acetylhydrolase, encoded by Pafah2 or (LOC100774126 and Pafah1b3) or Pafah1b1 or LOC100774126 or Pafah1b3.
- rtotalcoa c + lysophosphatidylinositol -> coenzyme a + 1-phosphatidyl-1d-myo-inositol(1-) in the cytosol. Lysophosphatidylinositol acyltransferase, encoded by Mboat7.
- h2o + phosphatidyl glycerol phosphate -> phosphate + phosphatidylglycerol(1-) in the cytosol. Phosphatidylglycerol phosphate phosphatase (cho), encoded by Ptpmt1.
- h2o + phosphatidylglycerol(1-) -> proton + r total 2 position + 1 acyl phosphoglycerol in the cytosol. phospholipase A2 (phosphatidylglycerol), encoded by Pla2g2d or Pla2g10 or Pla2g2e or Pla2g2a.
- rtotalcoa c + 1 acyl phosphoglycerol -> coenzyme a + phosphatidylglycerol(1-) in the cytosol. Lysophosphatidylglycerol acyltransferase, encoded by Mboat1 or Lpgat1.
- h2o + trihexosyl ceramide -> d-galactose + galactosyl glucosyl ceramide in the lysosome. Alpha-Galactosidase, Lysosomal, encoded by Gla and Psap.
- h2o + sn-glycero-3-phospho-1-inositol -> proton + glycerol 3-phosphate + myo-inositol in the cytosol. 1- (Sn-Glycero-3-Phospho)-1D-Myo-Inositol Glycerophosphohydrolase, encoded by Gde1.
- glycerol 3-phosphate + rtotalcoa c -> coenzyme a + lysophosphatidic acid in the cytosol. glycerol-3-phosphate acyltransferase, encoded by Gpam or Gpat3 or Gpat4 or Gpat2.
- h2o + sn-glycero-3-phospho-1-inositol <-> proton + glycerol + 1d-myo-inositol 1-phosphate(2-) in the cytosol. Sn-Glycero-3-Phospho-1-Inositol Inositolphosphohydrolase, encoded by Gdpd2.
- h2o + ceramide 1-phosphate(2-) -> phosphate + n-acylsphingosine in the cytosol. Ceramide phosphate Phosphatase, encoded by Plpp3 or Plpp1 or Plpp2 or Plpp5 or Plpp7.
- proton + nicotinamide adenine dinucleotide phosphate - reduced + 1-alkyldihydroxyacetone phosphate -> nicotinamide adenine dinucleotide phosphate + o-alkylglycerone phosphate(2-) in the cytosol. alkyl glycerol phosphate reductase, no gene assigned.
- 2 proton + 2 nicotinamide adenine dinucleotide phosphate - reduced + rtotalcoa <-> coenzyme a + 2 nicotinamide adenine dinucleotide phosphate + hydroxy alkyl chain in the peroxisome. Hydroxy alkyl chain synthasis, no gene assigned.
- Dihydroxyacetone phosphate acyl ester + hydroxy alkyl chain -> proton + 1-alkyldihydroxyacetone phosphate + rtotal in the peroxisome. alkylglycerone phosphate synthase, encoded by Agps.
- s-adenosyl-l-methionine + phosphatidylethanolamine <-> s-adenosyl-l-homocysteine + phosphatidyl-n-methylethanolamine in the cytosol. GapFill-R02056, encoded by Pemt.
- s-adenosyl-l-methionine + phosphatidyl-n-methylethanolamine -> 2 proton + s-adenosyl-l-homocysteine + phosphatidyl-n-dimethylethanolamine in the cytosol. RE0066 (EC 2.1.1.103, 2.1.1.16, 2.1.1.71), no gene assigned.
- s-adenosyl-l-methionine + phosphatidyl-n-dimethylethanolamine -> s-adenosyl-l-homocysteine + phosphatidylcholine in the cytosol. S-Adenosyl-L-Methionine:Phosphatidyl-N-Dimethylethanolamine N-Methyltransferase (EC 2.1.1.16, 2.1.1.71), encoded by Pemt.
- h2o + phosphatidylcholine -> proton + lysophosphatidylcholine + r total 2 position in the cytosol. Phospholipase A2, cytosolic, encoded by Pla2g6 or Pla2g3 or Pla2g4a or Pla2g12a or Pla2g5 or Pla2g2f or Pla2g4b or Pla2g4e or Pla2g4c or Pla2g4f or LOC100768312 or Pla2g2a or Pla2g2e or Pla2g4d.
- h2o + lysophosphatidylcholine -> proton + rtotal c + sn-glycero-3-phosphocholine in the cytosol. lysophospholipase, encoded by Pla2g4a or Lypla1 or LOC100759021.
- h2o + sn-glycero-3-phosphocholine -> proton + glycerol 3-phosphate + choline c5h14no in the cytosol. Glycerophosphodiester phosphodiesterase (Glycerophosphocholine) (EC 3.1.4.2, 3.1.4.46), encoded by Gpcpd1.
- l-serine + phosphatidylcholine <-> phosphatidylserine + choline c5h14no in the cytosol. Phosphatidylserine synthase 1 cho, encoded by Ptdss1.
- atp c10h12n5o13p3 + choline c5h14no -> proton + adp c10h12n5o10p2 + choline phosphate c5h13no4p in the cytosol. Choline kinase (EC 2.7.1.32), encoded by Chkb and Chka.
- proton + ctp c9h12n3o14p3 + choline phosphate c5h13no4p -> diphosphate + cdpcholine c14h25n4o11p2 in the cytosol. choline phosphate cytididyltransferase (EC 2.7.7.15), encoded by Pcyt1a or Pcyt1b.
- Diacylglycerol + cdpcholine c14h25n4o11p2 -> proton + phosphatidylcholine + cmp c9h12n3o8p in the cytosol. choline phosphotransferase, encoded by Cept1 or Chpt1.
- l-serine + phosphatidylethanolamine <-> phosphatidylserine + ethanolamine in the cytosol. Phosphatidylserine synthase 2 cho, encoded by LOC100763873 or Ptdss2 or Ptdss1.
- atp c10h12n5o13p3 + ethanolamine -> proton + adp c10h12n5o10p2 + ethanolamine phosphate c2h7no4p in the cytosol. Ethanolamine kinase (EC 2.7.1.82), encoded by Etnk2 or Etnk1 or (Chkb and Chka).
- proton + ctp c9h12n3o14p3 + ethanolamine phosphate c2h7no4p -> diphosphate + cdpethanolamine c11h19n4o11p2 in the cytosol. phosphoethanolamine cytidyltransferase (EC 2.7.7.14), encoded by Pcyt2.
- Diacylglycerol + cdpethanolamine c11h19n4o11p2 -> proton + phosphatidylethanolamine + cmp c9h12n3o8p in the cytosol. ethanolamine phosphotransferase (EC 2.7.8.1), encoded by Cept1 or Selenoi.
- h2o + phosphatidylethanolamine -> proton + phosphatidate(2-) + ethanolamine in the cytosol. Phospholipase D, encoded by Pld1 or Pld3 or Pld2 or Pld4.
- s-adenosyl-l-methionine + phosphatidylethanolamine -> 2 proton + s-adenosyl-l-homocysteine + pe-nme-ld-pool in the cytosol. S-Adenosyl-L-Methionine:Phosphatidylethanolamine N-Methyltransferase, encoded by Pemt.
- s-adenosyl-l-methionine + pe-nme-ld-pool -> proton + s-adenosyl-l-homocysteine + phosphatidyl-n-dimethylethanolamine in the cytosol. S-Adenosyl-L-Methionine:Phosphatidyl-N-Methylethanolamine N-Methyltransferase, encoded by Pemt.
- h2o + phosphatidylethanolamine -> proton + lysophosphatidylethanolamine + r total 2 position in the cytosol. phospholipase A2 (phosphatidylethanolamine), encoded by Pla2g4d or Pla2g4f or Pla2g4b or Pla2g3 or Pla2g2f or LOC100761323 or Pla2g5 or Pla2g10 or Pla2g2d or Pla2g2e or Pla2g2a.
- h2o + lysophosphatidylethanolamine -> proton + r total 2 position + sn-glycerol-3-pe in the cytosol. Lysophospholipase, encoded by Lypla2 or Pnpla6 or Pla2g15 or Pla2g4a or Pnpla7 or Pnpla8 or Plb1 or Aspg or Clcf1.
- h2o + sn-glycerol-3-pe -> proton + glycerol 3-phosphate + ethanolamine in the cytosol. Sn-Glycero-3-Phosphoethanolamine Glycerophosphohydrolase, encoded by Gpcpd1.
- lysophosphatidylethanolamine + rtotalcoa c -> coenzyme a + phosphatidylethanolamine in the cytosol. Lysophosphatidylethanolamine acyltransferase, encoded by Lpcat2 or Lpcat3 or LOC103161085 or Lpcat4.
- proton + phosphatidylserine <-> co2 + phosphatidylethanolamine in the cytosol. BiGGRxn49, encoded by Pisd.
- ethanolamine phosphate c2h7no4p + hexadecanal c16h32o -> sphinganine 1 phosphate c18h39no5p in the cytosol. Sphinganine 1-phosphate aldolase, encoded by Sgpl1.
- h2o + phosphatidylserine -> proton + r total 2 position + lysophosphatidylserine in the cytosol. phospholipase A2 (phosphatidylserine), encoded by Ddhd1 or Pla1a.
- rtotalcoa c + lysophosphatidylserine -> coenzyme a + phosphatidylserine in the cytosol. Lysophosphatidylserine acyltransferase, encoded by Lpcat3 or Lpcat4 or Mboat1.
- h2o + sn-glycero-3-phosphocholine -> proton + choline c5h14no + glycerol 2-phosphate in the cytosol. Glycerophosphocholine Phosphodiesterase, encoded by Gpcpd1.
- rtotalcoa c + lysophosphatidylcholine -> coenzyme a + phosphatidylcholine in the cytosol. Lysophosphatidylcholine acyltransferase, encoded by LOC100768815 or Lpcat2 or LOC103161085 or Lpcat3 or Lpcat4.
- proton + rtotalcoa c + 2,2'-dilysocardiolipin -> coenzyme a + monolysocardiolipin in the cytosol. dilysocardiolipin acyltransferase, encoded by Lclat1.
- h2o + monolysocardiolipin -> 2 proton + r total 2 position + 2,2'-dilysocardiolipin in the cytosol. phospholipase A2 (monolysocardiolipin), encoded by Pla2g4a or Pla2g4c or Pla2g4d or Pla2g4e or Pla2g4f or Pla2g6 or Pnpla1 or Pla2g4b.
- h2o + dihydroxyacetone phosphate -> phosphate + glycerone, dihydroxyacetone in the cytosol. alkaline phosphatase (EC 3.1.3, 3.1.3.1, 3.1.3.2), encoded by LOC100751774 or Alpl or LOC100751196 or LOC113833527 or LOC100750903.
- atp c10h12n5o13p3 + glycerone, dihydroxyacetone -> proton + adp c10h12n5o10p2 + dihydroxyacetone phosphate in the cytosol. dihydroxyacetone kinase (EC 2.7.1.29), encoded by Tkfc.

Genes: Pemt, Gk5, Gpcpd1, Pgs1, Crls1, Pld1, Pld3, Pld2, Pld4, Lypla2, Pnpla6, Pla2g15, Pla2g4a, Pnpla7, Pnpla8, Plb1, Aspg, Clcf1, LOC100758702, Far1, Agps, Cept1, Selenoi, Lpcat2, Lpcat3, LOC103161085, Lpcat4, Tkfc, Lypla1, LOC100759021, Pafah2, LOC100774126, Pafah1b3, Pafah1b1, LOC100768815, Lpgat1, Pcyt2, Ptpmt1, LOC100750926, Pip5k1a, Pip5k1c, Pi4kb, Pi4k2a, Pi4ka, Pla2g4c, Pla2g4d, Pla2g4e, Pla2g4f, Pla2g6, Pnpla1, LOC100768312, Pla2g4b, Pla2g5, Pla2g12a, Pla2g2f, Pla2g2d, Pla2g10, Pla2g2e, Pla2g2a, Pla2g3, Pisd, Ptdss1, LOC100763873, Ptdss2, Agk, Agpat5, Gpat2, Agpat4, Abhd5, Mboat2, Gpat3, Agpat2, Agpat1, Agpat3, Lclat1, Ctsa, Glb1, Galns, Neu1, Psap, Gm2a, Gla, Gde1, Gdpd2, Hexa, LOC100756951, LOC100756663, LOC100766960, Plpp3, Plpp1, Plpp2, Plpp5, Plpp7, Mboat1, Mboat7, Ddhd1, Pla1a, LOC100761323, Sgpl1, Gpam, Gpat4, LOC100751774, Alpl, LOC100751196, LOC113833527, LOC100750903, Cdipt, Cds1, Cds2, Chpt1, Pcyt1a, Pcyt1b, Chkb, Chka, Etnk2, Etnk1